Biosynthesis of nucleotide sugars - Ensifer canadensis
KEGG pathway ecaa01250
Organism: Ensifer canadensis (Prokaryotes > Bacteria > Alphaproteobacteria > Ensifer)
Genes are placed on KEGG's reference pathway by orthology. The organism may not use every step.
Class: Pathway map

UDP-MurNAc biosynthesis, Fru-6P => UDP-MurNAc (module M00995, complete in this genome)
1. D-Fructose 6-phosphate => D-Glucosamine 6-phosphate. L-Glutamine + D-Fructose 6-phosphate <=> L-Glutamate + D-Glucosamine 6-phosphate (R00768, EC 2.6.1.16). Catalysed by glutamine---fructose-6-phosphate transaminase (isomerizing): glmS (J3R84_06925), J3R84_18490, glmS (J3R84_29220).
2. D-Glucosamine 6-phosphate => alpha-D-Glucosamine 1-phosphate. alpha-D-Glucosamine 1-phosphate <=> D-Glucosamine 6-phosphate (R02060, EC 5.4.2.10). Catalysed by phosphoglucosamine mutase: glmM (J3R84_14640).
3. alpha-D-Glucosamine 1-phosphate => N-Acetyl-alpha-D-glucosamine 1-phosphate. Acetyl-CoA + alpha-D-Glucosamine 1-phosphate <=> CoA + N-Acetyl-alpha-D-glucosamine 1-phosphate (R05332, EC 2.3.1.157). Catalysed by bifunctional UDP-N-acetylglucosamine pyrophosphorylase / glucosamine-1-phosphate N-acetyltransferase: glmU (J3R84_06920).
4. N-Acetyl-alpha-D-glucosamine 1-phosphate => UDP-N-acetyl-alpha-D-glucosamine. UTP + N-Acetyl-alpha-D-glucosamine 1-phosphate <=> Diphosphate + UDP-N-acetyl-alpha-D-glucosamine (R00416, EC 2.7.7.23). Catalysed by bifunctional UDP-N-acetylglucosamine pyrophosphorylase / glucosamine-1-phosphate N-acetyltransferase: glmU.
5. UDP-N-acetyl-alpha-D-glucosamine => UDP-N-acetyl-3-(1-carboxyvinyl)-D-glucosamine. Phosphoenolpyruvate + UDP-N-acetyl-alpha-D-glucosamine <=> UDP-N-acetyl-3-(1-carboxyvinyl)-D-glucosamine + Orthophosphate (R00660, EC 2.5.1.7). Catalysed by UDP-N-acetylglucosamine 1-carboxyvinyltransferase: murA (J3R84_01080).
6. UDP-N-acetyl-3-(1-carboxyvinyl)-D-glucosamine => UDP-N-acetylmuramate. UDP-N-acetylmuramate + NAD+ <=> UDP-N-acetyl-3-(1-carboxyvinyl)-D-glucosamine + NADH + H+ (R03191, EC 1.3.1.98). Catalysed by UDP-N-acetylmuramate dehydrogenase: murB (J3R84_11100). Alternatively: UDP-N-acetylmuramate + NADP+ <=> UDP-N-acetyl-3-(1-carboxyvinyl)-D-glucosamine + NADPH + H+ (R03192, EC 1.3.1.98). Catalysed by UDP-N-acetylmuramate dehydrogenase: murB.

UDP-Glc biosynthesis, Glc => UDP-Glc (module M00549, complete in this genome)
1. alpha-D-Glucose => alpha-D-Glucose 6-phosphate. ATP + alpha-D-Glucose <=> ADP + alpha-D-Glucose 6-phosphate (R01786, EC 2.7.1.2). Catalysed by glucokinase: J3R84_18260; glucokinase: J3R84_22080.
2. alpha-D-Glucose 6-phosphate => D-Glucose 1-phosphate. D-Glucose 1-phosphate <=> alpha-D-Glucose 6-phosphate (R00959, EC 5.4.2.2). Catalysed by phosphoglucomutase: J3R84_15310.
3. D-Glucose 1-phosphate => UDP-glucose. UTP + D-Glucose 1-phosphate <=> Diphosphate + UDP-glucose (R00289, EC 2.7.7.9). Catalysed by UTP--glucose-1-phosphate uridylyltransferase: galU (J3R84_15105), J3R84_24430, J3R84_33600.

UDP-Xyl/L-Ara biosynthesis, UDP-Glc => UDP-Xyl => UDP-L-Ala (module M00997, complete in this genome)
1. UDP-glucose => UDP-glucuronate. UDP-glucose + H2O + 2 NAD+ <=> UDP-glucuronate + 2 NADH + 2 H+ (R00286, EC 1.1.1.22). Catalysed by UDPglucose 6-dehydrogenase: rkpK (J3R84_03975).
2. UDP-glucuronate => UDP-D-xylose. UDP-glucuronate <=> UDP-D-xylose + CO2 (R01384, EC 4.1.1.35). Catalysed by UDP-glucuronate decarboxylase: J3R84_15875.
3. UDP-D-xylose <=> UDP-L-arabinose. UDP-L-arabinose <=> UDP-D-xylose (R01473, EC 5.1.3.5). Catalysed by UDP-arabinose 4-epimerase: galE (J3R84_15870).

GDP-Man biosynthesis, Fru-6P => GDP-Man (module M01000, complete in this genome)
1. D-Fructose 6-phosphate <=> D-Mannose 6-phosphate. D-Mannose 6-phosphate <=> D-Fructose 6-phosphate (R00772, EC 5.3.1.8). Catalysed by mannose-6-phosphate isomerase: J3R84_16115.
2. D-Mannose 6-phosphate <=> D-Mannose 1-phosphate (R01818, EC 5.4.2.8). Catalysed by phosphomannomutase: J3R84_18830.
3. D-Mannose 1-phosphate => GDP-mannose. GTP + D-Mannose 1-phosphate <=> Diphosphate + GDP-mannose (R00885, EC 2.7.7.13). Catalysed by mannose-1-phosphate guanylyltransferase: J3R84_16445, J3R84_23700.

GDP-L-Fuc biosynthesis, GDP-Man => GDP-L-Fuc (module M01016, complete in this genome)
1. GDP-mannose => GDP-4-dehydro-6-deoxy-D-mannose. GDP-mannose <=> GDP-4-dehydro-6-deoxy-D-mannose + H2O (R00888, EC 4.2.1.47). Catalysed by GDPmannose 4,6-dehydratase: gmd (J3R84_23675).
2. GDP-4-dehydro-6-deoxy-D-mannose => GDP-L-fucose. GDP-L-fucose + NADP+ <=> GDP-4-dehydro-6-deoxy-D-mannose + NADPH + H+ (R05692, EC 1.1.1.271). Catalysed by GDP-L-fucose synthase: J3R84_23670.

UDP-Galf biosynthesis, UDP-Glc => UDP-Galf (module M01004, complete in this genome)
1. UDP-glucose <=> UDP-alpha-D-galactose (R00291, EC 5.1.3.2). Catalysed by UDP-glucose 4-epimerase: galE (J3R84_00940), galE (J3R84_24510).
2. UDP-alpha-D-galactose <=> UDP-alpha-D-galactofuranose (R00505, EC 5.4.99.9). Catalysed by UDP-galactopyranose mutase: glf (J3R84_32655).

CMP-KDO biosynthesis, ribulose-5P => CMP-KDO (module M00063, partly present)
1. D-Ribulose 5-phosphate => D-Arabinose 5-phosphate. D-Arabinose 5-phosphate <=> D-Ribulose 5-phosphate (R01530, EC 5.3.1.13). Catalysed by arabinose-5-phosphate isomerase: J3R84_01020, J3R84_37415.
2. D-Arabinose 5-phosphate => 3-Deoxy-D-manno-octulosonate 8-phosphate. 3-Deoxy-D-manno-octulosonate 8-phosphate + Orthophosphate <=> Phosphoenolpyruvate + D-Arabinose 5-phosphate + H2O (R03254, EC 2.5.1.55). Catalysed by 2-dehydro-3-deoxyphosphooctonate aldolase (KDO 8-P synthase): kdsA (J3R84_05960).
3. 3-Deoxy-D-manno-octulosonate 8-phosphate => 3-Deoxy-D-manno-octulosonate. Reaction R03350. No gene is listed for this step.
4. 3-Deoxy-D-manno-octulosonate => CMP-3-deoxy-D-manno-octulosonate. CTP + 3-Deoxy-D-manno-octulosonate <=> Diphosphate + CMP-3-deoxy-D-manno-octulosonate (R03351, EC 2.7.7.38). Catalysed by 3-deoxy-manno-octulosonate cytidylyltransferase (CMP-KDO synthetase): J3R84_18590.

dTDP-L-Rha biosynthesis, Glc-1P => dTDP-L-Rha (module M00793, partly present)
1. D-Glucose 1-phosphate => dTDP-glucose. dTTP + D-Glucose 1-phosphate <=> Diphosphate + dTDP-glucose (R02328, EC 2.7.7.24). Catalysed by glucose-1-phosphate thymidylyltransferase: rfbA (J3R84_23580).
2. dTDP-glucose => dTDP-4-oxo-6-deoxy-D-glucose. dTDP-glucose <=> dTDP-4-oxo-6-deoxy-D-glucose + H2O (R06513, EC 4.2.1.46). Catalysed by dTDP-glucose 4,6-dehydratase: rfbB (J3R84_23570).
3. dTDP-4-oxo-6-deoxy-D-glucose <=> dTDP-4-dehydro-beta-L-rhamnose (R06514, EC 5.1.3.13). Catalysed by dTDP-4-dehydrorhamnose 3,5-epimerase: rfbC (J3R84_13145), rfbC (J3R84_23565).
4. dTDP-4-dehydro-beta-L-rhamnose => dTDP-L-rhamnose. Reaction R02777. No gene is listed for this step.

UDP-MurNAc biosynthesis, anhMurNAc => UDP-MurNAc (module M00996, partly present)
1. 1,6-Anhydro-N-acetyl-beta-muramate => N-Acetylmuramic acid 6-phosphate. ATP + 1,6-Anhydro-N-acetyl-beta-muramate + H2O <=> ADP + N-Acetylmuramic acid 6-phosphate (R12755, EC 2.7.1.170). Catalysed by anhydro-N-acetylmuramic acid kinase: J3R84_07600.
2. N-Acetylmuramic acid 6-phosphate => N-Acetylmuramate. Reaction R11785. No gene is listed for this step.
3. N-Acetylmuramate => N-Acetylmuramic acid alpha-1-phosphate. N-Acetylmuramate + ATP <=> N-Acetylmuramic acid alpha-1-phosphate + ADP (R11024, EC 2.7.1.221). Catalysed by N-acetylmuramate 1-kinase: tsaE (J3R84_17875).
4. N-Acetylmuramic acid alpha-1-phosphate => UDP-N-acetylmuramate. N-Acetylmuramic acid alpha-1-phosphate + UTP <=> UDP-N-acetylmuramate + Diphosphate (R11025, EC 2.7.7.99). Catalysed by N-acetyl-alpha-D-muramate 1-phosphate uridylyltransferase: J3R84_17870.

CDP-Abe biosynthesis, Glc-1P => CDP-Abe (module M01030, partly present)
1. D-Glucose 1-phosphate => CDP-glucose. CTP + D-Glucose 1-phosphate <=> Diphosphate + CDP-glucose (R00956, EC 2.7.7.33). Catalysed by glucose-1-phosphate cytidylyltransferase: rfbF (J3R84_13165).
2. CDP-glucose => CDP-4-dehydro-6-deoxy-D-glucose. CDP-glucose <=> CDP-4-dehydro-6-deoxy-D-glucose + H2O (R02426, EC 4.2.1.45). Catalysed by CDP-glucose 4,6-dehydratase: rfbG (J3R84_13170).
3. CDP-4-dehydro-6-deoxy-D-glucose => CDP-4-dehydro-3,6-dideoxy-D-glucose. Reaction R03391 or R03392. No gene is listed for this step.
4. CDP-4-dehydro-3,6-dideoxy-D-glucose => CDP-abequose. Reaction R08711. No gene is listed for this step.

Further reactions
- UDP-N-acetyl-alpha-D-glucosamine => UDP-N-acetyl-2-amino-2-deoxy-D-glucuronate. UDP-N-acetyl-alpha-D-glucosamine + 2 NAD+ + H2O <=> UDP-N-acetyl-2-amino-2-deoxy-D-glucuronate + 2 NADH + 2 H+ (R00421, EC 1.1.1.136). Catalysed by UDP-N-acetyl-D-glucosamine dehydrogenase: J3R84_26235.
- UDP-glucuronate <=> UDP-D-galacturonate (R01385, EC 5.1.3.6). Catalysed by UDP-glucuronate 4-epimerase: J3R84_03980.
- D-Glucose 1-phosphate => ADP-glucose. ATP + D-Glucose 1-phosphate <=> Diphosphate + ADP-glucose (R00948, EC 2.7.7.27). Catalysed by glucose-1-phosphate adenylyltransferase: glgC (J3R84_15300).
- alpha-D-Glucose 6-phosphate <=> D-Fructose 6-phosphate (R13199, EC 5.3.1.9). Catalysed by glucose-6-phosphate isomerase: pgi (J3R84_00595).
- UDP-glucose => UDP-6-sulfoquinovose. UDP-glucose + Sulfite <=> UDP-6-sulfoquinovose + H2O (R05775, EC 3.13.1.1). Catalysed by UDP-sulfoquinovose synthase: J3R84_14700.
- UDP-L-arabinose <=> UDP-L-arabinofuranose (R09009, EC 5.4.99.9). Catalysed by UDP-galactopyranose mutase: glf.
- N-Acetyl-D-glucosamine => N-Acetyl-alpha-D-glucosamine 1-phosphate. N-Acetyl-D-glucosamine + ATP <=> N-Acetyl-alpha-D-glucosamine 1-phosphate + ADP (R08968, EC 2.7.1.162, 2.7.1.-). Catalysed by N-acetylmuramate 1-kinase: tsaE.
- D-Fructose => D-Fructose 6-phosphate. ATP + D-Fructose <=> ADP + D-Fructose 6-phosphate (R00760, EC 2.7.1.4). Catalysed by fructokinase: J3R84_00575, J3R84_16125.

Modules complete in this genome
- UDP-Glc biosynthesis, Glc => UDP-Glc (M00549)
- UDP-GlcNAc biosynthesis, prokaryotes, Fru-6P => UDP-GlcNAc (M00909)
- UDP-MurNAc biosynthesis, Fru-6P => UDP-MurNAc (M00995)
- GDP-L-Fuc biosynthesis, GDP-Man => GDP-L-Fuc (M01016)
- UDP-Xyl/L-Ara biosynthesis, UDP-Glc => UDP-Xyl => UDP-L-Ala (M00997)
- UDP-GlcA/GalA biosynthesis, UDP-Glc => UDP-GlcA => UDP-GalA (M00999)
- UDP-Galf biosynthesis, UDP-Glc => UDP-Galf (M01004)
- GDP-Man biosynthesis, Fru-6P => GDP-Man (M01000)
